Bacterial chemotaxis - Pseudomonas syringae CC1557
KEGG pathway psyr02030
Organism: Pseudomonas syringae CC1557 (Prokaryotes > Bacteria > other Gammaproteobacteria > Pseudomonas)
Derived from the reference map by orthology, which does not show that the pathway is active here.
Class: Cellular Processes > Cell motility

Chemotaxis is the process by which cells sense chemical gradients in their environment and then move towards more favorable conditions. In chemotaxis, events at the receptors control autophosphorylation of the CheA histidine kinase, and the phosphohistidine is the substrate for the response regulator CheY, which catalyzes the transfer of the phosphoryl group to a conserved aspartate. The resulting CheY-P can interact with the switch mechanism in the motor. This interaction causes a change in behavior, such as in direction or speed of rotation of flagella.

[Interactions and regulation (reference wiring, genes placed by orthology)]
* N018_21785 [cheA]/N018_08355 [cheA] activates N018_21775 [cheY]/N018_08345 [cheY], N018_15055 [cheB]/N018_21810 [cheB]/N018_08360 [cheB] and N018_19955 [cheV]/N018_16545 [cheV]/N018_08055 [cheV] by phosphorylation.
* N018_15055 [cheB]/N018_21810 [cheB]/N018_08360 [cheB] activates and inhibits N018_00365 [mcp] group (N018_00365 [mcp], N018_23870 [mcp], N018_23875 [mcp], N018_25750 [mcp], N018_16140 [mcp], N018_16360 [mcp], N018_16800 [mcp], N018_16810 [mcp], N018_17295 [mcp], N018_17320 [mcp], N018_17400 [mcp], N018_18555 [mcp], N018_21120 [mcp], N018_21310 [mcp], N018_21365 [mcp], N018_21770 [mcp], N018_21790 [mcp], N018_24695 [mcp], N018_24775 [mcp], N018_25705 [mcp], N018_25710 [mcp], N018_04100 [mcp], N018_13940 [mcp], N018_14230 [mcp], N018_14330 [mcp], N018_00935 [mcp], N018_01095 [mcp], N018_10190 [mcp], N018_10225 [mcp], N018_10255 [mcp], N018_10290 [mcp], N018_10410 [mcp], N018_15610 [mcp], N018_15675 [mcp], N018_02275 [mcp], N018_11725 [mcp], N018_12810 [mcp], N018_13000 [mcp]) and N018_08495 [aer] by demethylation.
* N018_08495 [aer] activates the complex of N018_21795 [cheW] group (N018_21795 [cheW], N018_08380 [cheW], N018_10260 [cheW], N018_08385 [cheW]) + N018_21785 [cheA]/N018_08355 [cheA].
* N018_00365 [mcp] group activates the complex of N018_21795 [cheW] group + N018_21785 [cheA]/N018_08355 [cheA].
* N018_21775 [cheY]/N018_08345 [cheY] acts indirectly on the complex of fliN + N018_08290 [fliM] + fliG.
* The complex of fliN + N018_08290 [fliM] + fliG acts indirectly on the complex of motC/N018_23285 [motA] + N018_23280 [motB]/N018_08370 [motB].
* N018_21805 [cheD] activates N018_00365 [mcp] group and N018_08495 [aer].
* N018_15060 [cheR]/N018_21800 [cheR]/N018_08060 [cheR] activates and inhibits N018_00365 [mcp] group and N018_08495 [aer] by methylation.
* N018_08350 [cheZ] inhibits N018_21775 [cheY]/N018_08345 [cheY] by dephosphorylation.
* fliN inhibits N018_21775 [cheY]/N018_08345 [cheY] by dephosphorylation.
* D-Ribose activates N018_10085 [rbsB]/N018_12815 [rbsB].
* Dipeptide activates N018_03995 [dppA] group (N018_03995 [dppA], N018_04005 [dppA], N018_04010 [dppA], N018_04015 [dppA], N018_00500 [dppA]).

[Genes]
* N018_00365: chemotaxis protein [K03406]
* N018_23870: methyl-accepting chemotaxis protein [K03406]
* N018_23875: methyl-accepting chemotaxis protein [K03406]
* N018_25750: chemotaxis protein [K03406]
* N018_16140: methyl-accepting chemotaxis protein [K03406]
* N018_16360: methyl-accepting chemotaxis protein [K03406]
* N018_16800: methyl-accepting chemotaxis protein [K03406]
* N018_16810: chemotaxis protein [K03406]
* N018_17295: chemotaxis protein [K03406]
* N018_17320: chemotaxis protein [K03406]
* N018_17400: methyl-accepting chemotaxis protein [K03406]
* N018_18555: methyl-accepting chemotaxis protein [K03406]
* N018_21120: chemotaxis protein [K03406]
* N018_21310: chemotaxis protein [K03406]
* N018_21365: methyl-accepting chemotaxis protein [K03406]
* N018_21770: methyl-accepting chemotaxis protein [K03406]
* N018_21790: chemotaxis protein [K03406]
* N018_24695: methyl-accepting chemotaxis protein [K03406]
* N018_24775: methyl-accepting chemotaxis protein [K03406]
* N018_25705: methyl-accepting chemotaxis protein [K03406]
* N018_25710: chemotaxis protein [K03406]
* N018_04100: methyl-accepting chemotaxis protein [K03406]
* N018_13940: methyl-accepting chemotaxis protein [K03406]
* N018_14230: chemotaxis protein [K03406]
* N018_14330: chemotaxis protein [K03406]
* N018_00935: pili assembly chaperone [K03406]
* N018_01095: methyl-accepting chemotaxis protein [K03406]
* N018_10190: chemotaxis protein [K03406]
* N018_10225: chemotaxis protein [K03406]
* N018_10255: chemotaxis protein [K03406]
* N018_10290: chemotaxis protein [K03406]
* N018_10410: chemotaxis protein [K03406]
* N018_15610: methyl-accepting chemotaxis protein [K03406]
* N018_15675: chemotaxis protein [K03406]
* N018_02275: methyl-accepting chemotaxis protein [K03406]
* N018_11725: chemotaxis protein [K03406]
* N018_12810: chemotaxis protein [K03406]
* N018_13000: chemotaxis protein [K03406]
* N018_08495: chemotaxis protein [K03776]
* N018_10085: LacI family transcriptional regulator [K10439]
* N018_12815: sugar ABC transporter substrate-binding protein [K10439]
* N018_03995: peptide ABC transporter substrate-binding protein [K12368]
* N018_04005: ABC transporter [K12368]
* N018_04010: ABC transporter [K12368]
* N018_04015: ABC transporter [K12368]
* N018_00500: peptide ABC transporter substrate-binding protein [K12368]
* N018_21785: chemotaxis protein CheA [K03407; EC 2.7.13.3]
* N018_08355: chemotaxis protein CheA [K03407; EC 2.7.13.3]
* N018_21795: chemotaxis protein CheW [K03408]
* N018_08380: chemotaxis protein CheW [K03408]
* N018_10260: chemotaxis protein CheW [K03408]
* N018_08385: chemotaxis protein CheW [K03408]
* N018_21775: chemotaxis protein CheY [K03413]
* N018_08345: chemotaxis protein CheY [K03413]
* N018_08350: protein phosphatase [K03414]
* N018_15055: chemotaxis protein CheB [K03412; EC 3.1.1.61, 3.5.1.44]
* N018_21810: chemotaxis protein CheY [K03412; EC 3.1.1.61, 3.5.1.44]
* N018_08360: chemotaxis protein CheY [K03412; EC 3.1.1.61, 3.5.1.44]
* N018_19955: chemotaxis protein CheW [K03415]
* N018_16545: chemotaxis protein CheW [K03415]
* N018_08055: chemotaxis protein CheW [K03415]
* N018_21805: chemotaxis protein CheD [K03411; EC 3.5.1.44]
* N018_15060: chemotaxis protein CheR [K00575; EC 2.1.1.80]
* N018_21800: SAM-dependent methyltransferase [K00575; EC 2.1.1.80]
* N018_08060: chemotaxis protein CheR [K00575; EC 2.1.1.80]
* fliG (N018_08245): flagellar motor switch protein FliG [K02410]
* N018_08290: flagellar motor switch protein FliM [K02416]
* fliN (N018_08295): flagellar motor switch protein FliN [K02417]
* N018_23285: flagellar motor protein MotA [K02556]
* motC (N018_08365): flagellar motor protein [K02556]
* N018_23280: flagellar motor protein MotB [K02557]
* N018_08370: flagellar motor protein MotD [K02557]
